One subsystem of KBase model GCF_000347635.1, a genome-scale metabolic model of Paraglaciecola psychrophila 170: 8 reactions and 6 genes.
The model file names no subsystems; reactions are grouped by the subsystem or pathway that their identifiers have in BiGG, VMH, KEGG or MetaCyc, so a group may be only a fragment of its pathway.

reaction | equation | compartment | EC | gene rule | PMID
5-methyltetrahydrofolate:NADP+ oxidoreductase | NADP + 5-Methyltetrahydrofolate <-> NADPH + H+ + 5-10-Methylenetetrahydrofolate | cytosol | 1.5.1.20 | C427_RS21695 | -
5,10-methylenetetrahydrofolate:NADP+ oxidoreductase | NADP + 5-10-Methylenetetrahydrofolate <-> NADPH + 5-10-Methenyltetrahydrofolate | cytosol | 1.5.1.5 | C427_RS16050 | -
5,10-Methenyltetrahydrofolate 5-hydrolase(decyclizing) | H2O + 5-10-Methenyltetrahydrofolate <-> H+ + 10-Formyltetrahydrofolate | cytosol | 3.5.4.9 | C427_RS20200 or C427_RS16050 | -
Formate:tetrahydrofolate ligase (ADP-forming) | ATP + Formate + Tetrahydrofolate <-> ADP + Phosphate + 10-Formyltetrahydrofolate | cytosol | 6.3.4.3 | C427_RS20200 | -
5-methyltetrahydrofolate:NAD+ oxidoreductase | NAD + 5-Methyltetrahydrofolate <-> NADH + H+ + 5-10-Methylenetetrahydrofolate | cytosol | 1.5.1.20 | C427_RS21695 | -
5-Formyltetrahydrofolate cyclo-ligase (ADP-forming) | ATP + 5-Formyltetrahydrofolate -> ADP + Phosphate + 5-10-Methenyltetrahydrofolate | cytosol | 6.3.3.2 | C427_RS03840 | -
5,6,7,8-Tetrahydrofolate:NADP+ oxidoreductase | NADP + Tetrahydrofolate <-> NADPH + H+ + Dihydrofolate | cytosol | 1.5.1.3 | C427_RS10045 or C427_RS20990 | -
Dihydrofolate:NADP+ oxidoreductase | NADP + Dihydrofolate <-> NADPH + H+ + Folate | cytosol | 1.5.1.3 | C427_RS10045 or C427_RS20990 | -

Subsystem: One carbon pool by folate